AGORA2 Enterococcus faecalis RMC1: Alanine and aspartate metabolism
Organism: Enterococcus faecalis RMC1
6 reactions and 7 genes.

1. Alanine glyoxylate aminotransferase (irreversible) (AGTi), EC 2.6.1.44
   L-alanine + glyoxylate → Glycine + Pyruvate  (cytosol)
   Genes: WO5_RS18375 and WO5_RS18375

2. Alanine Racemase (ALAR), EC 5.1.1.1
   L-alanine ⇌ D-alanine  (cytosol)
   Genes: 1169299.3.812.peg

3. D-alanine--D-alanine ligase (EC 6.3.2.4) (ALAALA)
   2 D-alanine + ATP → ADP + D-Alanyl-D-alanine + H+ + phosphate  (cytosol)

4. Argininosuccinate Lyase (ARGSL), EC 4.3.2.1
   N(omega)-(L-Arginino)succinate ⇌ L-arginine + Fumarate  (cytosol)
   Genes: 1169299.3.2235_25.peg

5. L-Asparagine Amidohydrolase / Cyanoamino Acid Metabolism / Nitrogen Metabolism Ec:3.5.1.1 Ec:3.5.1.38 (r0127)
   L-asparagine + H2O → L-aspartate + Ammonium  (cytosol)
   Genes: 1169299.3.1204_15.peg

6. Aspartate Transaminase (ASPTA), EC 2.6.1.1
   2-Oxoglutarate + L-aspartate ⇌ L-glutamate + Oxaloacetate  (cytosol)
   Genes: 1169299.3.160.peg or 1169299.3.2245.peg or 1169299.3.858.peg